Path2Models BMID000000140355: Reactions with no subsystem (part 5 of 7)
Organism: Escherichia coli (strain SMS-3-5 / SECEC)
994 reactions and 806 genes.

- CoA + 3-oxodecanoyl-CoA <=> acetyl-CoA(4-) + octanoyl-CoA(4-) in the intracellular. MNXR63113_i (EC 2.3.1.16), no gene assigned.
- CoA + 4-hydroxybenzoyl-acetyl-CoA <=> acetyl-CoA(4-) + 4-hydroxybenzoyl-CoA(4-) in the intracellular. MNXR21332_i (EC 2.3.1.16), encoded by MetaCyc_GHHB_2499_MONOMER or MetaCyc_GHHB_4221_MONOMER.
- CoA + 3-oxohexanoyl-CoA <=> acetyl-CoA(4-) + butanoyl-CoA in the intracellular. MNXR62627_i (EC 2.3.1.16), no gene assigned.
- CoA + 3,22-dioxochol-4-en-24-oyl-CoA <=> acetyl-CoA(4-) + 3-oxo-23,24-bisnorchol-4-en-22-oyl-CoA in the intracellular. MNXR22325_i (EC 2.3.1.16), encoded by MetaCyc_GHHB_2499_MONOMER or MetaCyc_GHHB_4221_MONOMER.
- CoA + 6-O-acetyl-beta-D-galactoside <=> acetyl-CoA(4-) + a beta-D-galactoside in the intracellular. Acyl-CoA:beta-D-galactoside 6-acetyltransferase (EC 2.3.1.18), encoded by MetaCyc_GHHB_371_MONOMER. KEGG R02616.
- H2O + a beta-D-galactoside <=> beta-D-galactose + a non galactosylated galactose acceptor in the intracellular. MNXR61701_i (EC 3.2.1.23), encoded by MetaCyc_GHHB_373_MONOMER or MetaCyc_GHHB_3367_MONOMER.
- 2 H2O + XLLG xyloglucan oligosaccharide <=> 2 beta-D-galactose + XXXG xyloglucan oligosaccharide in the intracellular. MNXR22118_i (EC 3.2.1.23), encoded by MetaCyc_GHHB_373_MONOMER or MetaCyc_GHHB_3367_MONOMER.
- H2O + XLXG xyloglucan oligosaccharide <=> beta-D-galactose + XXXG xyloglucan oligosaccharide in the intracellular. MNXR22117_i (EC 3.2.1.23), encoded by MetaCyc_GHHB_373_MONOMER or MetaCyc_GHHB_3367_MONOMER.
- H2O + XXLG xyloglucan oligosaccharide <=> beta-D-galactose + XXXG xyloglucan oligosaccharide in the intracellular. MNXR22116_i (EC 3.2.1.23), encoded by MetaCyc_GHHB_373_MONOMER or MetaCyc_GHHB_3367_MONOMER.
- H(+) + 3-keto-beta-D-galactose + NADPH <=> beta-D-galactose + NADP(+) in the intracellular. MNXR27149_i (EC 1.1.1.-), no gene assigned.
- beta-D-galactose <=> alpha-D-galactose in the intracellular. MNXR8754_i (EC 5.1.3.3, 5.1.3.-), encoded by MetaCyc_GHHB_777_MONOMER or MetaCyc_GHHB_1409_MONOMER or MetaCyc_GHHB_2695_MONOMER or MetaCyc_GHHB_4258_MONOMER.
- stachyose + H2O <=> alpha-D-galactose + raffinose in the intracellular. MNXR21524_i (EC 3.2.1.22), encoded by MetaCyc_GHHB_3111_MONOMER or MetaCyc_GHHB_4576_MONOMER.
- A + alpha-D-galactose <=> H2O + alpha-D-galactoside in the intracellular. MNXR62547_i (EC 3.2.1.22), encoded by MetaCyc_GHHB_3111_MONOMER or MetaCyc_GHHB_4576_MONOMER.
- H(+) + alpha-D-galactose 1-phosphate(2-) + ADP <=> ATP + alpha-D-galactose in the intracellular. MNXR20373_i (EC 2.7.1.6), encoded by MetaCyc_GHHB_778_MONOMER.
- 2,5-didehydro-D-gluconate + NADPH + H(+) <=> 2-dehydro-L-idonate + NADP(+) in the intracellular. RXN0-7020, encoded by MetaCyc_GHHB_3294_MONOMER.
- H(+) + NADPH + 2,5-didehydro-D-gluconate <=> NADP(+) + 5-dehydro-D-gluconate in the intracellular. 5-dehydro-D-gluconate:NADP+ 2-oxidoreductase (EC 1.1.1.-, 1.1.1.215), encoded by MetaCyc_GHHB_3870_MONOMER. KEGG R08879.
- H(+) + NADPH + 5-dehydro-D-gluconate <=> D-gluconate + NADP(+) in the intracellular. D-Gluconate:NADP+ 5-oxidoreductase (EC 1.1.1.69), encoded by MetaCyc_GHHB_4738_MONOMER. KEGG R01740.
- H2O + 6-phosphonatooxy-D-gluconate <=> D-gluconate + phosphate in the intracellular. MNXR24214_i (EC 3.1.3.-), encoded by MetaCyc_GHHB_4078_MONOMER.
- H(+) + oxalatosuccinate(3-) + NADPH <=> D-threo-isocitrate(3-) + NADP(+) in the intracellular. MNXR5632_i (EC 1.1.1.-, 1.1.1.42), encoded by MetaCyc_GHHB_1987_MONOMER.
- D-threo-isocitrate(3-) + NADP(+) <=> CO(2) + 2-oxoglutarate + NADPH in the intracellular. MNXR3069_i (EC 1.1.1.42), encoded by MetaCyc_GHHB_1987_MONOMER.
- 2 H(+) + a [2-oxoglutarate dehydrogenase E2 protein] N6-lipoyl-L-lysine + 2-oxoglutarate <=> a [2-oxoglutarate dehydrogenase E2 protein] N6-S-succinyldihydrolipoyl-L-lysine + CO(2) in the intracellular. MNXR19607_i (EC 1.2.4.2), encoded by MetaCyc_GHHB_736_MONOMER.
- H(+) + a [2-oxoglutarate dehydrogenase E2 protein] N6-dihydrolipoyl-L-lysine + succinyl-CoA <=> CoA + a [2-oxoglutarate dehydrogenase E2 protein] N6-S-succinyldihydrolipoyl-L-lysine in the intracellular. MNXR63852_i (EC 2.3.1.61), encoded by MetaCyc_GHHB_737_MONOMER.
- glycine + a [glycine-cleavage complex H protein] N6-lipoyl-L-lysine <=> a [glycine-cleavage complex H protein] N6-aminomethyldihydrolipoyl-L-lysine + CO(2) in the intracellular. MNXR20389_i (EC 1.4.4.2), encoded by MetaCyc_GHHB_3032_MONOMER.
- H(+) + 3-oxo monocarboxylic acid <=> CO(2) + methyl ketone in the intracellular. MNXR62871_i (EC 4.1.1.-), no gene assigned.
- H(+) + a 2(R)-hydroperoxy fatty acid <=> CO(2) + H2O + fatty aldehyde in the intracellular. MNXR63219_i, no gene assigned.
- H(+) + CO(2) + a nucleobase within DNA + succinate(2-) + formaldehyde <=> a methylated nucleobase within DNA + 2-oxoglutarate + dioxygen in the intracellular. MNXR22082_i (EC 1.14.11.33), encoded by MetaCyc_GHHB_2359_MONOMER.
- (R)-2-hydroxyglutarate + dioxygen <=> 2-oxoglutarate + hydrogen peroxide in the intracellular. MNXR24262_i (EC 1.1.3.-), encoded by MetaCyc_GHHB_2777_MONOMER.
- H(+) + CO(2) + succinate(2-) + formaldehyde + cytosine <=> N3-methylcytosine + 2-oxoglutarate + dioxygen in the intracellular. MNXR24376_i (EC 1.14.11.33), encoded by MetaCyc_GHHB_2359_MONOMER.
- H(+) + CO(2) + adenine + succinate(2-) + formaldehyde <=> N1-methyladenine + 2-oxoglutarate + dioxygen in the intracellular. MNXR24375_i (EC 1.14.11.33), encoded by MetaCyc_GHHB_2359_MONOMER.
- CoA + 2-oxoglutarate + NAD(+) <=> NADH(2-) + CO(2) + succinyl-CoA in the intracellular. MNXR61625_i, encoded by MetaCyc_GHHB_737_MONOMER.
- succinate(2-) + 4-methyl-3-oxoadipyl-CoA <=> 4-methyl-3-oxoadipate + succinyl-CoA in the intracellular. MNXR62144_i (EC 2.8.3.6), encoded by MetaCyc_GHHB_2368_MONOMER.
- 3-oxoadipate + succinyl-CoA <=> 3-oxoadipyl-CoA(5-) + succinate(2-) in the intracellular. MNXR61631_i (EC 2.8.3.6), encoded by MetaCyc_GHHB_2368_MONOMER.
- H2O + (2Z,4E)-2-hydroxy-6-oxonona-2,4-diene-1,9-dioate <=> H(+) + succinate(2-) + 2-Hydroxy-2,4-pentadienoate in the intracellular. MNXR62034_i (EC 3.7.1.14), encoded by MetaCyc_GHHB_378_MONOMER.
- 2-Hydroxy-2,4-pentadienoate <=> (3Z)-2-oxopent-3-enoate in the intracellular. MNXR63002_i, no gene assigned.
- 3-oxo monocarboxylic acid + succinyl-CoA <=> 3-oxo-fatty acyl-CoA(4-) + succinate(2-) in the intracellular. MNXR61630_i (EC 2.8.3.5), encoded by MetaCyc_GHHB_2369_MONOMER.
- acetoacetate + succinyl-CoA <=> succinate(2-) + acetoacetyl-CoA in the intracellular. MNXR64155_i (EC 2.8.3.5), encoded by MetaCyc_GHHB_2369_MONOMER.
- acetoacetate + butanoyl-CoA <=> butyrate + acetoacetyl-CoA in the intracellular. MNXR61623_i (EC 2.8.3.9), encoded by MetaCyc_GHHB_2369_MONOMER.
- H2O + (S)-2,3,4,5-tetrahydrodipicolinate(2-) + succinyl-CoA <=> CoA + L-2-succinylamino-6-oxoheptanedioate(3-) in the intracellular. MNXR64196_i (EC 2.3.1.117), encoded by MetaCyc_GHHB_176_MONOMER.
- H(+) + glycine + succinyl-CoA <=> CoA + CO(2) + 5-aminolevulinate in the intracellular. MNXR61836_i (EC 2.3.1.37), no gene assigned.
- 2 H(+) + urea-1-carboxylate + ADP + phosphate <=> urea + CO(2) + H2O + ATP in the intracellular. MNXR11510_i (EC 6.3.4.6), no gene assigned.
- H(+) + pyruvate + a [pyruvate dehydrogenase E2 protein] N6-lipoyl-L-lysine <=> CO(2) + a [pyruvate dehydrogenase E2 protein] N6-S-acetyldihydrolipoyl-L-lysine in the intracellular. MNXR24112_i (EC 1.2.4.1), encoded by MetaCyc_GHHB_898_MONOMER or MetaCyc_GHHB_124_MONOMER.
- Thiamine diphosphate + a [pyruvate dehydrogenase E2 protein] N6-S-acetyldihydrolipoyl-L-lysine <=> a [pyruvate dehydrogenase E2 protein] N6-lipoyl-L-lysine + 2-Hydroxyethyl-ThPP in the intracellular. MNXR62612_i, encoded by MetaCyc_GHHB_898_MONOMER or MetaCyc_GHHB_124_MONOMER.
- pyruvate + 2-Hydroxyethyl-ThPP <=> H(+) + 2-acetyllactate + Thiamine diphosphate in the intracellular. 2-Acetolactate pyruvate-lyase (carboxylating) (EC 2.2.1.6), encoded by EcSMS35_0083 or EcSMS35_0084 or EcSMS35_4037 or EcSMS35_4038 or EcSMS35_4134 or EcSMS35_4135. KEGG R03050, R04672.
- H(+) + AMP + Thiamine diphosphate <=> ATP + thiamine(1+) in the intracellular. MNXR57101_i (EC 2.7.6.2), no gene assigned.
- H2O + thiamine(1+) monophosphate(2-) <=> thiamine(1+) + phosphate in the intracellular. MNXR5047_i (EC 3.1.3.2), encoded by MetaCyc_GHHB_2135_MONOMER or MetaCyc_GHHB_4508_MONOMER.
- H(+) + thiamine(1+) monophosphate(2-) + ADP <=> ATP + thiamine(1+) in the intracellular. MNXR5103_i (EC 2.7.1.89), encoded by MetaCyc_GHHB_2018_MONOMER.
- 2 H(+) + S-adenosyl-L-methionine + cobalt-precorrin-7 <=> CO(2) + S-adenosyl-L-homocysteine + cobalt-precorrin-8x in the intracellular. MNXR9219_i (EC 2.1.1.196), no gene assigned.
- cobalt-precorrin-8x <=> cobyrinate in the intracellular. MNXR37818_i, no gene assigned.
- H(+) + precorrin-3A(7-) + S-adenosyl-L-homocysteine <=> S-adenosyl-L-methionine + precorrin-2(7-) in the intracellular. MNXR4115_i (EC 2.1.1.130), encoded by MetaCyc_GHHB_3646_MONOMER.
- 4 H(+) + cobalt-precorrin-2 <=> precorrin-2(7-) + Co(2+) in the intracellular. MNXR63613_i (EC 4.99.1.3), no gene assigned.
- H(+) + S-adenosyl-L-homocysteine + cobalt-precorrin-7 <=> S-adenosyl-L-methionine + cobalt-precorrin-6B in the intracellular. MNXR17541_i (EC 2.1.1.-), no gene assigned.
- H(+) + cobalt-precorrin-6A + NADPH <=> cobalt-precorrin-6B + NADP(+) in the intracellular. MNXR1262_i, no gene assigned.
- H(+) + NADPH + precorrin-6A <=> NADP(+) + precorrin-6B in the intracellular. MNXR32099_i (EC 1.3.1.54), no gene assigned.
- H(+) + NADPH + L-sorbose 1-phosphate <=> NADP(+) + D-sorbitol-6-phosphate in the intracellular. MNXR62095_i (EC 1.1.1.-), encoded by MetaCyc_GHHB_3070_MONOMER or MetaCyc_GHHB_4467_MONOMER.
- H(+) + 2 nitrate + NADP(+) <=> 2 nitric oxide + 2 dioxygen + NADPH in the intracellular. nitric oxide, NADPH2:oxygen oxidoreductase (EC 1.14.12.17), encoded by MetaCyc_GHHB_2703_MONOMER. KEGG R05725.
- H2O + N(alpha)-methyl-L-tryptophan zwitterion + dioxygen <=> hydrogen peroxide + formaldehyde + L-tryptophan zwitterion in the intracellular. MNXR3652_i (EC 1.5.3.2), encoded by MetaCyc_GHHB_2068_MONOMER.
- 2 H(+) + 2 superoxide <=> hydrogen peroxide + dioxygen in the intracellular. superoxide:superoxide oxidoreductase (EC 1.15.1.1), encoded by MetaCyc_GHHB_1540_MONOMER or MetaCyc_GHHB_1550_MONOMER or MetaCyc_GHHB_3160_MONOMER or MetaCyc_GHHB_4294_MONOMER. KEGG R00275.
- H(+) + (2Z,4E)-2-hydroxy-6-oxonona-2,4-diene-1,9-dioate <=> dioxygen + 3-(2,3-dihydroxyphenyl)propanoate in the intracellular. MNXR61452_i (EC 1.13.11.16), encoded by MetaCyc_GHHB_377_MONOMER.
- 5,6,7,8-tetrahydrobiopterin + dioxygen + L-phenylalanine <=> 4a-hydroxytetrahydrobiopterin + L-tyrosine zwitterion in the intracellular. L-phenylalanine,tetrahydrobiopterin:oxygen oxidoreductase(4-hydroxylating) (EC 1.14.16.1), no gene assigned. KEGG R07211.
- H(+) + 2-iminoacetate + hydrogen peroxide <=> glycine + dioxygen in the intracellular. MNXR22261_i (EC 1.4.3.19), no gene assigned.
- H2O + 4-hydroxy-2-nonenal-[Cys-Gly] conjugate <=> glycine + 4-hydroxy-2-nonenal-[L-Cys] conjugate in the intracellular. MNXR63160_i (EC 3.4.11.2), encoded by MetaCyc_GHHB_2185_MONOMER.
- S-alkyl-L-cysteine + glycine <=> a [Cys-Gly]-S-conjugate + H2O in the intracellular. MNXR36124_i (EC 3.4.11.2), encoded by MetaCyc_GHHB_2185_MONOMER.
- H2O + dioxygen + pseudooxynicotine <=> 4-oxo-4-(pyridin-3-yl)butanal + hydrogen peroxide + methylammonium in the intracellular. pesudooxynicotine oxidase (EC 1.4.3.24), no gene assigned. KEGG R10103.
- 2 H(+) + NADPH + 4-oxo-4-(pyridin-3-yl)butanoate <=> 4-oxo-4-(pyridin-3-yl)butanal + H2O + NADP(+) in the intracellular. 3-succinoylsemialdehyde-pyridine dehydrogenase (EC 1.2.1.83), no gene assigned. KEGG R10105.
- 2 H(+) + riboflavin + NADPH <=> H(+) + reduced riboflavin + NADP(+) in the intracellular. reduced-riboflavin:NADP+ oxidoreductase (EC 1.5.1.30, 1.5.1.41), encoded by MetaCyc_GHHB_2116_MONOMER or MetaCyc_GHHB_2180_MONOMER or MetaCyc_GHHB_4076_MONOMER or MetaCyc_GHHB_4220_MONOMER. KEGG R05707.
- H(+) + 3alpha,12alpha-dihydroxy-7-oxo-5beta-cholanate + NADPH <=> 7-epicholate + NADP(+) in the intracellular. MNXR9994_i (EC 1.1.1.201), no gene assigned.
- H(+) + 3alpha,7alpha-dihydroxy-12-oxo-5beta-cholanate + NADPH <=> 3alpha,7alpha,12beta-trihydroxy-5beta-cholanate + NADP(+) in the intracellular. 12beta-hydroxysteroid:NADP+ 12-oxidoreductase (EC 1.1.1.238), no gene assigned. KEGG R03495.
- H(+) + 3alpha,7alpha-dihydroxy-12-oxo-5beta-cholanate + NADPH <=> cholate + NADP(+) in the intracellular. 3alpha,7alpha,12alpha-trihydroxy-5beta-cholanate:NADP+ 12-oxidoreductase (EC 1.1.1.176), no gene assigned. KEGG R02793.
- H(+) + NADH(2-) + 3-dehydrocholate <=> cholate + NAD(+) in the intracellular. MNXR21502_i (EC 1.1.1.-), no gene assigned.
- H(+) + NADH(2-) + 3alpha,12alpha-dihydroxy-7-oxo-5beta-cholanate <=> cholate + NAD(+) in the intracellular. 3alpha,7alpha,12alpha-Trihydroxy-5beta-cholanate:NAD+ 7-oxidoreductase (EC 1.1.1.159), encoded by MetaCyc_GHHB_1578_MONOMER. KEGG R02792.
- H(+) + NADH(2-) + a [2-oxoglutarate dehydrogenase E2 protein] N6-lipoyl-L-lysine <=> a [2-oxoglutarate dehydrogenase E2 protein] N6-dihydrolipoyl-L-lysine + NAD(+) in the intracellular. MNXR22917_i (EC 1.8.1.4), encoded by MetaCyc_GHHB_4851_MONOMER.
- NADH(2-) + 3-ammonio-2-oxopropyl phosphate(1-) + CO(2) <=> 4-(phosphonooxy)-L-threonine + NAD(+) in the intracellular. 4-(phosphonooxy)threonine:NAD oxidoreductase (EC 1.1.1.262), encoded by MetaCyc_GHHB_56_MONOMER. KEGG R05837.
- (-)-ureidoglycolate + NAD(+) <=> oxalurate + NADH(2-) + H(+) in the intracellular. RXN0-7024, no gene assigned.
- H(+) + NADH(2-) + 2-methylbutanal <=> 2-methylbutan-1-ol + NAD(+) in the intracellular. MNXR22908_i (EC 1.1.1.1), encoded by MetaCyc_GHHB_1694_MONOMER or MetaCyc_GHHB_3293_MONOMER or MetaCyc_GHHB_1899_MONOMER or MetaCyc_GHHB_3913_MONOMER.
- H(+) + NADH(2-) + a trans-octadec-2-enoyl-[acp] <=> a stearoyl-[acp] + NAD(+) in the intracellular. MNXR23934_i (EC 1.3.1.9), encoded by MetaCyc_GHHB_1837_MONOMER.
- H(+) + NADH(2-) + a trans-2-enoyl-[acyl-carrier protein] <=> a 2,3,4-saturated fatty acyl-[acp] + NAD(+) in the intracellular. MNXR20330_i (EC 1.3.1.9), encoded by MetaCyc_GHHB_1837_MONOMER.
- H(+) + NADH(2-) + (5-hydroxyindol-3-yl)acetaldehyde <=> NAD(+) + 5-hydroxytryptophol in the intracellular. MNXR21032_i (EC 1.1.1.1), encoded by MetaCyc_GHHB_1694_MONOMER or MetaCyc_GHHB_3293_MONOMER or MetaCyc_GHHB_1899_MONOMER or MetaCyc_GHHB_3913_MONOMER.
- H(+) + NADH(2-) + a trans hex-2-enoyl-[acp] <=> a hexanoyl-[acp] + NAD(+) in the intracellular. MNXR23949_i (EC 1.3.1.9), no gene assigned.
- H(+) + NADH(2-) + a trans dodec-2-enoyl-[acp] <=> a dodecanoyl-[acp] + NAD(+) in the intracellular. MNXR23952_i (EC 1.3.1.9), no gene assigned.
- H(+) + NADH(2-) + a trans-Δ2-decenoyl-[acp] <=> a decanoyl-[acp] + NAD(+) in the intracellular. MNXR23951_i (EC 1.3.1.9), no gene assigned.
- H(+) + NADH(2-) + a trans hexadecenoyl-[acp] <=> a palmitoyl-[acp] + NAD(+) in the intracellular. MNXR23954_i (EC 1.3.1.9), no gene assigned.
- H(+) + 2 a reduced [2Fe-2S] ferredoxin + NAD(+) <=> NADH(2-) + 2 an oxidized [2Fe-2S] ferredoxin in the intracellular. MNXR20352_i (EC 1.18.1.3), encoded by MetaCyc_GHHB_2693_MONOMER.
- H(+) + NADH(2-) + a trans-2-enoyl-[acyl-carrier protein] <=> NAD(+) + acyl-[acyl-carrier protein] in the intracellular. acyl-[acyl-carrier-protein]:NAD+ oxidoreductase (EC 1.3.1.9), encoded by MetaCyc_GHHB_1837_MONOMER. KEGG R01403.
- acyl-[acyl-carrier protein] + a reduced flavodoxin + dioxygen <=> a 7-hydroxy-long-chain acyl-[acp]: + an oxidized flavodoxin + H2O in the intracellular. RXN-13835, no gene assigned.
- a 7,8-dihydroxy-long-chain acyl-[acp]: + dioxygen + a reduced flavodoxin <=> 7-oxoheptanoyl-[acyl-carrier-protein]: + an n-alkanal + 2 H2O + an oxidized flavodoxin in the intracellular. RXN-13991, no gene assigned.
- acyl-[acyl-carrier protein] + 2 a reduced flavodoxin + 3 dioxygen <=> a pimelyl-[acp] + an n-alkanal + 2 an oxidized flavodoxin + 3 H2O + H(+) in the intracellular. RXN-13834, no gene assigned.
- a 7-hydroxy-long-chain acyl-[acp]: + a reduced flavodoxin + dioxygen <=> a 7,8-dihydroxy-long-chain acyl-[acp]: + an oxidized flavodoxin + H2O in the intracellular. RXN-13836, no gene assigned.
- H2O + dCTP(3-) + an oxidized flavodoxin <=> a reduced flavodoxin + CTP(3-) in the intracellular. MNXR24363_i, no gene assigned.
- H2O + an oxidized flavodoxin + dUTP(3-) <=> UTP (3-) + a reduced flavodoxin in the intracellular. MNXR24364_i, no gene assigned.
- H(+) + 2 H(+) + UMP(2-) + 2 phosphate <=> UTP (3-) + 2 H2O in the intracellular. MNXR14429_i (EC 3.1.3.2, 3.6.1.29, 3.6.1.5), no gene assigned.
- diphosphate(3-) + a uridylylated PII protein <=> a PII protein + UTP (3-) in the intracellular. MNXR24870_i (EC 2.7.7.59), encoded by MetaCyc_GHHB_177_MONOMER.
- H(+) + a reduced 2[4Fe-4s] ferredoxin + NAD(+) <=> NADH(2-) + an oxidized 2[4Fe-4s] ferredoxin in the intracellular. MNXR22092_i (EC 1.18.1.3), encoded by MetaCyc_GHHB_2693_MONOMER.
- H(+) + NADH(2-) + a trans oct-2-enoyl-[acp] <=> an octanoyl-[acp] + NAD(+) in the intracellular. MNXR23950_i (EC 1.3.1.9), no gene assigned.
- H(+) + NADH(2-) + 3-indoleglycolaldehyde <=> NAD(+) + indole-3-glycol in the intracellular. MNXR22689_i (EC 1.1.1.1), encoded by MetaCyc_GHHB_1694_MONOMER or MetaCyc_GHHB_3293_MONOMER or MetaCyc_GHHB_1899_MONOMER or MetaCyc_GHHB_3913_MONOMER.
- H(+) + NADH(2-) + 3-methylbutanal <=> isoamylol + NAD(+) in the intracellular. 3-Methylbutanol:NAD(P) oxidoreductase (EC 1.1.1.1, 1.1.1.265), encoded by MetaCyc_GHHB_1694_MONOMER or MetaCyc_GHHB_3293_MONOMER or MetaCyc_GHHB_1899_MONOMER or MetaCyc_GHHB_3913_MONOMER. KEGG R05685.
- phytol + NAD(+) <=> phytenal: C20H38O + NADH(2-) + H(+) in the intracellular. RXN66-478, encoded by MetaCyc_GHHB_1694_MONOMER or MetaCyc_GHHB_3293_MONOMER.
- H(+) + NADH(2-) + ketone <=> a secondary alcohol + NAD(+) in the intracellular. Secondary_alcohol:NAD+ oxidoreductase (EC 1.1.1.1, 1.1.1.-), encoded by MetaCyc_GHHB_1694_MONOMER or MetaCyc_GHHB_3293_MONOMER or MetaCyc_GHHB_1899_MONOMER or MetaCyc_GHHB_3913_MONOMER. KEGG R00624.
- H(+) + NADH(2-) + 3-methylthiopropanal <=> 3-methylthiopropanol + NAD(+) in the intracellular. MNXR22914_i (EC 1.1.1.1), encoded by MetaCyc_GHHB_1694_MONOMER or MetaCyc_GHHB_3293_MONOMER or MetaCyc_GHHB_1899_MONOMER or MetaCyc_GHHB_3913_MONOMER.
- H(+) + NADH(2-) + 3-methoxy-4-hydroxyphenylglycolaldehyde <=> 3-methoxy-4-hydroxyphenylglycol + NAD(+) in the intracellular. MNXR21100_i (EC 1.1.1.1), encoded by MetaCyc_GHHB_1694_MONOMER or MetaCyc_GHHB_3293_MONOMER or MetaCyc_GHHB_1899_MONOMER or MetaCyc_GHHB_3913_MONOMER.
- H(+) + NADH(2-) + D-tagaturonate <=> D-altronate + NAD(+) in the intracellular. MNXR4977_i (EC 1.1.1.58), encoded by MetaCyc_GHHB_1649_MONOMER.
- H(+) + NADH(2-) + 3-dehydrocholate <=> isocholate + NAD(+) in the intracellular. MNXR21503_i, no gene assigned.
- H(+) + NADH(2-) + keto-D-fructuronate <=> D-mannonate + NAD(+) in the intracellular. MNXR37188_i (EC 1.1.1.57), encoded by MetaCyc_GHHB_4840_MONOMER.
- H2O + 2 NAD(+) + UDP-N-acetyl-alpha-D-mannosamine <=> 3 H(+) + 2 NADH(2-) + UDP-N-acetyl-beta-D-mannosaminouronate in the intracellular. MNXR64215_i (EC 1.1.1.-), encoded by MetaCyc_GHHB_4146_MONOMER.
- H(+) + UDP + beta-D-ManNAcA-(1->4)-alpha-D-GlcNAc-1-diphospho-ditrans,octacis-undecaprenol <=> N-acetyl-D-glucosaminyldiphospho-ditrans,octacis-undecaprenol + UDP-N-acetyl-beta-D-mannosaminouronate in the intracellular. MNXR56888_i (EC 2.4.1.180), encoded by MetaCyc_GHHB_4154_MONOMER.
- UDP-N-acetyl-alpha-D-glucosamine(2-) + ditrans,octacis-undecaprenyl phosphate <=> N-acetyl-D-glucosaminyldiphospho-ditrans,octacis-undecaprenol + UMP(2-) in the intracellular. UDP-N-acetyl-D-glucosamine:undecaprenyl-phosphate N-acetyl-D-glucosamine phosphotransferase (EC 2.7.8.33), encoded by MetaCyc_GHHB_4143_MONOMER. KEGG R08856.
- H2O + UDP-sugar <=> 2 H(+) + alpha-D-hexose 1-phosphate(2-) + UMP(2-) in the intracellular. MNXR64216_i (EC 3.6.1.45), encoded by MetaCyc_GHHB_522_MONOMER.
- UDP-N-acetylmuramoyl-L-alanyl-D-glutamyl-6-carboxy-L-lysyl-D-alanyl-D-alanine + trans,octacis-decaprenyl phosphate <=> N-acetylmuramoyl-pentapeptide-diphospho-decaprenol + UMP(2-) in the intracellular. MNXR62269_i (EC 2.7.8.-), encoded by MetaCyc_GHHB_92_MONOMER.
- H(+) + N-acetylglucosamine--N-acetylmuramyl-(pentapeptide) pyrophosphoryl-decaprenol + UDP <=> N-acetylmuramoyl-pentapeptide-diphospho-decaprenol + UDP-N-acetyl-alpha-D-glucosamine(2-) in the intracellular. MNXR62270_i (EC 2.4.1.227), encoded by MetaCyc_GHHB_95_MONOMER.
- UDP-N-acetyl-alpha-D-glucosamine(2-) <=> UDP-N-acetyl-D-galactosamine in the intracellular. MNXR5195_i (EC 5.1.3.7), encoded by MetaCyc_GHHB_1018_MONOMER.
- H(+) + N-acetylmuramoyl-L-alanyl-D-glutamyl-L-lysyl-D-alanine-diphosphoundecaprenyl-N-acetylglucosamine + UDP <=> N-acetylmuramoyl-L-alanyl-γ-D-glutamyl-L-lysyl- D-alanyl-diphosphoundecaprenol + UDP-N-acetyl-alpha-D-glucosamine(2-) in the intracellular. MNXR62354_i (EC 2.4.1.227), encoded by MetaCyc_GHHB_95_MONOMER.
- ditrans,octacis-undecaprenyl phosphate + UDP-N-acetylmuramoyl-L-alanyl-γ-D-glutamyl-L-lysyl-D-alanine <=> N-acetylmuramoyl-L-alanyl-γ-D-glutamyl-L-lysyl- D-alanyl-diphosphoundecaprenol + UMP(2-) in the intracellular. MNXR37391_i (EC 2.7.8.13), encoded by MetaCyc_GHHB_92_MONOMER.
- UDP-N-acetylmuramoyl-L-alanyl-gamma-D-glutamyl-L-lysyl-D-alanyl-D-alanine(3-) + ditrans,octacis-undecaprenyl phosphate <=> undecaprenyldiphosphonato-N-acetylmuramoyl-L-alanyl-D-gamma-glutamyl-L-lysyl-D-alanyl-D-alanine + UMP(2-) in the intracellular. MNXR36198_i (EC 2.7.8.13), encoded by MetaCyc_GHHB_92_MONOMER.
- UMP(2-) + H2O <=> uridine + phosphate in the intracellular. RXN-14025, encoded by MetaCyc_GHHB_4911_MONOMER.
- H2O + octanal + NAD(+) <=> 2 H(+) + NADH(2-) + octanoate in the intracellular. MNXR20704_i (EC 1.2.1.3), encoded by MetaCyc_GHHB_3911_MONOMER.
- H(+) + NADH(2-) + L-sorbopyranose <=> L-iditol + NAD(+) in the intracellular. L-iditol:NAD+ 2-oxidoreductase (EC 1.1.1.14), encoded by MetaCyc_GHHB_1415_MONOMER. KEGG R07145.
- H2O + fluoroacetaldehyde + NAD(+) <=> 2 H(+) + NADH(2-) + fluoroacetate in the intracellular. fluoroacetaldehyde:NAD+ oxidoreductase (EC 1.2.1.69), no gene assigned. KEGG R07156.
- diphosphate(3-) + AMP + octanoyl-CoA(4-) <=> CoA + ATP + octanoate in the intracellular. MNXR2041_i (EC 6.2.1.2, 6.2.1.3), encoded by MetaCyc_GHHB_349_MONOMER or MetaCyc_GHHB_3257_MONOMER or MetaCyc_GHHB_4196_MONOMER.
- H(+) + NADPH + succinyl-CoA <=> CoA + 4-oxobutanoate + NADP(+) in the intracellular. MNXR63636_i (EC 1.2.1.76), encoded by MetaCyc_GHHB_1645_MONOMER.
- 2 H(+) + L-3-oxoalaninate + NADPH <=> NADP(+) + L-serine in the intracellular. L-serine:NADP+ 3-oxidoreductase (EC 1.1.1.276), encoded by MetaCyc_GHHB_1624_MONOMER. KEGG R06126.
- H(+) + H(+) + apo-4'-lycopenoate + NADPH <=> apo-4'-lycopenal + H2O + NADP(+) in the intracellular. MNXR62516_i (EC 1.2.1.-), encoded by MetaCyc_GHHB_3911_MONOMER.
- glycolaldehyde + H(+) + NADPH <=> ethylene glycol + NADP(+) in the intracellular. RXN-14023, encoded by MetaCyc_GHHB_3911_MONOMER.
- 3 H(+) + 6 diphosphate(3-) + 6 AMP + enterobactin <=> 6 ATP + 3 2,3-dihydroxybenzoate + 3 L-serine in the intracellular. 2,3-dihydroxybenzoate:L-serine ligase (EC 6.3.2.14), encoded by MetaCyc_GHHB_604_MONOMER. KEGG R07644.
- H(+) + ATP + 2,3-dihydroxybenzoate <=> diphosphate(3-) + 2,3-dihydroxybenzoyl 5'-adenylate(1-) in the intracellular. ATP:2,3-dihydroxybenzoate adenylyltransferase (EC 2.7.7.58), encoded by MetaCyc_GHHB_612_MONOMER. KEGG R01504.
- AMP + 2,3-dihydroxybenzoate-VibB <=> 2,3-dihydroxybenzoyl 5'-adenylate(1-) + a VibB aryl-carrier protein in the intracellular. MNXR21147_i, no gene assigned.
- 2 H2O + dihydroxyphenyl-5-methyloxazoline-VibF + a VibB aryl-carrier protein <=> L-threonine zwitterion + 2,3-dihydroxybenzoate-VibB + a NRPS VibF in the intracellular. MNXR21145_i, no gene assigned.
- bis(3-azaniumylpropyl)azanium + 2,3-dihydroxybenzoate-VibB <=> norspermidine-2,3-dihydroxybenzoate + H2O + a VibB aryl-carrier protein in the intracellular. MNXR21146_i, no gene assigned.
- norspermidine-2,3-dihydroxybenzoate + dihydroxyphenyl-5-methyloxazoline-VibF <=> dihydroxyphenyl-5-methyloxazoline-norspermidine-2,3-dihydroxybenzoate + a NRPS VibF in the intracellular. MNXR21148_i, no gene assigned.
- vibriobactin + a NRPS VibF <=> dihydroxyphenyl-5-methyloxazoline-norspermidine-2,3-dihydroxybenzoate + dihydroxyphenyl-5-methyloxazoline-VibF in the intracellular. MNXR21149_i, no gene assigned.
- 4-fluoro-L-threonine zwitterion + acetaldehyde <=> L-threonine zwitterion + fluoroacetaldehyde in the intracellular. fluoroacetaldehyde:L-threonine aldehydetransferase (EC 2.2.1.8), no gene assigned. KEGG R07247.
- 2 H(+) + a citrate lyase apo-[acyl-carrier protein] + 2'-(5''-triphosphoribosyl)-3'-dephospho-CoA <=> diphosphate(3-) + a citrate lyase holo-[acyl-carrier protein] in the intracellular. MNXR61616_i (EC 2.7.7.61), encoded by MetaCyc_GHHB_631_MONOMER.
- a biotinylated [BCCP monomer] + diphosphate(3-) + AMP <=> a [biotin-carboxyl-carrier protein monomer] + ATP + biotin in the intracellular. MNXR20176_i (EC 6.3.4.15), encoded by MetaCyc_GHHB_4414_MONOMER.
- thioredoxin + biotinate sulfoxide <=> thioredoxin disulfide + H2O + biotin in the intracellular. MNXR63936_i (EC 1.-.-.-), encoded by MetaCyc_GHHB_3868_MONOMER.
- thioredoxin + a protein-L-methionine-(S)-S-oxide <=> thioredoxin disulfide + H2O + L-methionine zwitterion in the intracellular. MNXR63596_i (EC 1.8.4.11), encoded by MetaCyc_GHHB_4688_MONOMER.
- thioredoxin + a protein-L-methionine-(R)-S-oxide <=> thioredoxin disulfide + H2O + L-methionine zwitterion in the intracellular. MNXR61474_i (EC 1.8.4.12), encoded by MetaCyc_GHHB_1411_MONOMER.
- H2O + a protein with N-terminal methionine <=> L-methionine zwitterion + a peptide in the intracellular. MNXR61744_i (EC 3.4.11.18), encoded by MetaCyc_GHHB_178_MONOMER.
- 3 H(+) + 5'-deoxyadenosine + formate + L-methionine zwitterion + 4-amino-2-methyl-5-phosphonatomethylpyrimidine(2-) + carbon monoxide <=> S-adenosyl-L-methionine + 5-amino-1-(5-phosphonato-D-ribosyl)imidazol-3-ium in the intracellular. MNXR57577_i (EC 4.1.99.17), encoded by MetaCyc_GHHB_4435_MONOMER.
- 2 H(+) + S-adenosyl-L-homocysteine + cobalt-precorrin-6A <=> S-adenosyl-L-methionine + cobalt-precorrin-5B in the intracellular. MNXR9218_i (EC 2.1.1.195), no gene assigned.
- H2O + cobalt-precorrin-5A <=> H(+) + cobalt-precorrin-5B + acetaldehyde in the intracellular. MNXR9226_i (EC 3.7.1.12), no gene assigned.
- 2 H2O + acetaldehyde <=> hydrogen peroxide + ethanol in the intracellular. MNXR1047_i (EC 1.11.1.6), encoded by MetaCyc_GHHB_1457_MONOMER or MetaCyc_GHHB_4384_MONOMER.
- ethanol + phosphate <=> ethyl phosphate(2-) + H2O in the intracellular. MNXR23435_i (EC 3.1.3.1), encoded by MetaCyc_GHHB_411_MONOMER.
- S-adenosyl-L-homocysteine + cobalt-precorrin-5A <=> S-adenosyl-L-methionine + cobalt-precorrin-4 in the intracellular. MNXR37817_i (EC 2.1.1.133), encoded by MetaCyc_GHHB_3646_MONOMER.
- H(+) + S-adenosyl-L-methionine + cobalt-precorrin-3 <=> S-adenosyl-L-homocysteine + cobalt-precorrin-4 in the intracellular. MNXR37816_i (EC 2.1.1.131), no gene assigned.
- H(+) + S-adenosyl-L-homocysteine + cobalt-precorrin-3 <=> S-adenosyl-L-methionine + cobalt-precorrin-2 in the intracellular. MNXR37815_i (EC 2.1.1.151), no gene assigned.
- H(+) + 2-O-methylguanosine2251 in 23S rRNA + S-adenosyl-L-homocysteine <=> guanosine2251 in 23S rRNA + S-adenosyl-L-methionine in the intracellular. MNXR62408_i (EC 2.1.1.185), encoded by MetaCyc_GHHB_4642_MONOMER.
- H(+) + N2-methylguanine2445 in 23S rRNA + S-adenosyl-L-homocysteine <=> guanine2445 in 23S rRNA + S-adenosyl-L-methionine in the intracellular. MNXR57388_i (EC 2.1.1.173), encoded by MetaCyc_GHHB_2169_MONOMER.
- H(+) + S-adenosyl-L-homocysteine + menaquinol-8 <=> S-adenosyl-L-methionine + 2-demethylmenaquinol-8 in the intracellular. MNXR710_i (EC 2.1.1.163), encoded by MetaCyc_GHHB_4211_MONOMER.
- H(+) + 1,4-dihydroxy-2-naphthoate + all-trans-Octaprenyl diphosphate <=> diphosphate(3-) + CO(2) + 2-demethylmenaquinol-8 in the intracellular. MNXR55224_i (EC 2.5.1.74), encoded by MetaCyc_GHHB_4366_MONOMER.
- H(+) + 3-methyl-2-oxobutanoate <=> CO(2) + isobutyraldehyde in the intracellular. MNXR22886_i (EC 4.1.1.72), encoded by MetaCyc_GHHB_4129_MONOMER.
- 2 H(+) + L-2-amino-3-oxobutanoate <=> ammonioacetone + CO(2) in the intracellular. R03758 (EC 1.1.1.103), no gene assigned. KEGG R03758.
- diphosphate(3-) + AMP + MONOMER0-4166 + phosphate <=> carbamoyl phosphate(2-) + EG10487-MONOMER + ATP in the intracellular. MNXR24304_i (EC 2.1.3.-), encoded by MetaCyc_GHHB_2832_MONOMER.
- 2 H(+) + diphosphate(3-) + AMP + a [tRNAIle2]-2-lysidine34 <=> a [tRNAIle2]-cytidine34 + ATP + L-lysinium(1+) in the intracellular. MNXR63196_i (EC 6.3.4.19), encoded by MetaCyc_GHHB_199_MONOMER.